H. lacustris strain nies (asaldivar93/haematococcus_lacustris): G_Arginine and proline metabolism
Organism: an organism or community that the file does not name
14 reactions and 5 genes.
The model file names no subsystems; reactions are grouped by the subsystem or pathway that their identifiers have in BiGG, VMH, KEGG or MetaCyc, so a group may be only a fragment of its pathway.

reaction | equation | compartment | EC | gene rule | PMID
ARGT: arginine---tRNA ligase | L-arginine + ATP + a tRNAArg => AMP + L-Arginyl-tRNA(Arg) + diphosphate | cytoplasm | - | - | -
G5SD: glutamate-5-semialdehyde dehydrogenase | L-glutamyl 5-phosphate + H+ + NADPH => L-glutamate 5-semialdehyde + NADP(+) + phosphate | cytoplasm | 1.2.1.41 | GFH07866.1 | -
GSC: Glutamate semialdehyde conversion | L-glutamate 5-semialdehyde <=> (S)-1-pyrroline-5-carboxylate + H+ + H2O | cytoplasm | - | - | -
P5CR: pyrroline-5-carboxylate reductase | (S)-1-pyrroline-5-carboxylate + 2 H+ + NADPH => NADP(+) + L-proline | cytoplasm | 1.5.1.2 | GFH29596.1 | -
HPROCv: trans-4-Hydroxy-L-proline:NADP+ 5-oxidoreductase | trans-4-hydroxy-L-proline + NADP(+) => 2 H+ + NADPH + (3R,5S)-1-pyrroline-3-hydroxy-5-carboxylate | cytoplasm | - | GFH29596.1 | -
PHCHGSCv: L 1 Pyrroline 3 hydroxy 5 carboxylate spontaneous conversion to L 4 Hydroxyglutamate semialdehyde | H+ + H2O + (3R,5S)-1-pyrroline-3-hydroxy-5-carboxylate => L-4-hydroxyglutamate semialdehyde | cytoplasm | - | - | -
G5SDym: glutamate-5-semialdehyde dehydrogenase, mitochondria | L-glutamyl 5-phosphate + H+ + NADPH => L-glutamate 5-semialdehyde + NADP(+) + phosphate | mitochondrion | 1.2.1.41 | GFH14452.1 or GFH07866.1 | -
G5DHx: glutamate-5-semialdehyde dehydrogenase, glyoxysome | L-glutamyl 5-phosphate + H+ + NADPH => L-glutamate 5-semialdehyde + NADP(+) + phosphate | glyoxysome | 1.2.1.41 | GFH07866.1 | -
acaCv: N-acetyl-L-citrulline amidohydrolase | H+ + H2O + N(2)-acetyl-L-citrulline => acetate + L-citrulline | cytoplasm | - | GFH05615.1 | -
argCv: L-Arginine amidinohydrolase | L-arginine + H+ + H2O => L-ornithine + Urea | cytoplasm | - | - | -
uahCv: Urea amidohydrolase | H+ + H2O + Urea => CO2 + 2 NH4(+) | cytoplasm | - | - | -
HPRObCv: trans-4-Hydroxy-L-proline:NADP+ 5-oxidoreductase | trans-4-hydroxy-L-proline + NAD(+) => 2 H+ + NADH + (3R,5S)-1-pyrroline-3-hydroxy-5-carboxylate | cytoplasm | - | GFH29596.1 | -
EHGLAT: L erythro 4 Hydroxyglutamate2 oxoglutarate aminotransferase | 2-oxoglutarate + (4S)-4-hydroxy-L-glutamate => L-glutamate + 4-hydroxy-2-oxoglutarate | cytoplasm | 2.6.1.23 | - | -
GACT_h: glutamate N-acetyltransferase | N(2)-acetyl-L-ornithine + L-glutamate => N-acetyl-L-glutamate + L-ornithine | cytoplasm | - | GFH08027.1 | -